Butanoate metabolism in Streptomyces albus J1074
Subsystem of ScoHomology (Salb-GEM), a genome-scale metabolic model of Streptomyces albus J1074. It holds 3 reactions and 6 genes.
The model file names no subsystems; reactions are grouped by the subsystem or pathway that their identifiers have in BiGG, VMH, KEGG or MetaCyc, so a group may be only a fragment of its pathway.

reaction | equation | compartment | EC | gene rule | PMID
(R)-3-Hydroxybutanoate:NAD+ oxidoreductase | (R)-3-Hydroxybutanoate + NAD+ <=> Acetoacetate + H+ + NADH | cytoplasm | 1.1.1.30 | AGI86460.1 | -
3-hydroxybutyryl-CoA dehydrogenase | (S)-3-Hydroxybutanoyl-CoA + NADP+ <=> Acetoacetyl-CoA + H+ + NADPH | cytoplasm | 1.1.1.157 | AGI86856.1 or AGI87841.1 or AGI88535.1 or AGI91557.1 or AGI86856.1 or AGI87841.1 or AGI91557.1 or AGI86856.1 or AGI86856.1 or AGI87841.1 or AGI91557.1 or AGI86856.1 or AGI87841.1 or AGI88535.1 or AGI91557.1 | -
HCO3 equilibration reaction | CO2 + H2O <=> H+ + Bicarbonate | cytoplasm | 4.2.1.1 | AGI89083.1 | -